Exchange and demand reactions in Eubacterium sulci ATCC 35585
Subsystem of 888727.210 (emmamglass/PATHGENN), a genome-scale metabolic model of Eubacterium sulci ATCC 35585. It holds 56 reactions.

Boundary reactions, extracellular, both ways: L-Alanine; L-Arginine; L-Asparagine; L-Aspartate; L-Cysteine; L-Glutamine; L-Glutamate; Glycine; L-Histidine; L-Isoleucine; L-Leucine; L-Lysine; L-Methionine; L-Phenylalanine; L-Proline; L-Serine; L-Threonine; L-Tryptophan; L-Tyrosine; L-Valine; D-Glucose; Co2+; Mn2+; Mg; Na+; Ca2+; Fe2+; K+; Cl-.
Boundary reactions, cytosol, both ways: L-Tryptophan; Maltose; Ca2+; Mn2+; N2; Cys-Gly; L-Histidine; L-Leucine; L-Homoserine; D-Glucose; L-Tyrosine; Mg; Cl-; Co2+; Fe2+; Na+; L-Phenylalanine; K+; L-Arginine; L-Valine; L-Proline; L-Glutamine; L-Serine; L-Isoleucine; L-Lysine; L-Asparagine; Homocysteine.